O-Antigen nucleotide sugar biosynthesis - Devosia sp. D6-9
KEGG pathway devd00541
Organism: Devosia sp. D6-9 (Prokaryotes > Bacteria > Alphaproteobacteria > Devosia)
Genes are placed on KEGG's reference pathway by orthology. The organism may not use every step.
Only part of this genome's gene assignments is listed here.
Class: Metabolism > Glycan biosynthesis and metabolism

dTDP-L-Rha biosynthesis, Glc-1P => dTDP-L-Rha (module M00793, complete in this genome)
1. D-Glucose 1-phosphate => dTDP-glucose. dTTP + D-Glucose 1-phosphate <=> Diphosphate + dTDP-glucose (R02328, EC 2.7.7.24). Catalysed by glucose-1-phosphate thymidylyltransferase: rfbA (GHV40_20335).
2. dTDP-glucose => dTDP-4-oxo-6-deoxy-D-glucose. dTDP-glucose <=> dTDP-4-oxo-6-deoxy-D-glucose + H2O (R06513, EC 4.2.1.46). Catalysed by dTDP-glucose 4,6-dehydratase: rfbB (GHV40_20330).
3. dTDP-4-oxo-6-deoxy-D-glucose <=> dTDP-4-dehydro-beta-L-rhamnose (R06514, EC 5.1.3.13). Catalysed by dTDP-4-dehydrorhamnose 3,5-epimerase: rfbC (GHV40_20340).
4. dTDP-4-dehydro-beta-L-rhamnose => dTDP-L-rhamnose. dTDP-L-rhamnose + NADP+ <=> dTDP-4-dehydro-beta-L-rhamnose + NADPH + H+ (R02777, EC 1.1.1.133). Catalysed by dTDP-4-dehydrorhamnose reductase: rfbD (GHV40_18040).

Further reactions
  D-Glucose 1-phosphate <=> UDP-glucose. UTP + D-Glucose 1-phosphate <=> Diphosphate + UDP-glucose (R00289, EC 2.7.7.9). Catalysed by UTP--glucose-1-phosphate uridylyltransferase: galU (GHV40_02200), galU (GHV40_04010).
  N-Acetyl-alpha-D-glucosamine 1-phosphate => UDP-N-acetyl-alpha-D-glucosamine. UTP + N-Acetyl-alpha-D-glucosamine 1-phosphate <=> Diphosphate + UDP-N-acetyl-alpha-D-glucosamine (R00416, EC 2.7.7.23). Catalysed by bifunctional UDP-N-acetylglucosamine pyrophosphorylase / glucosamine-1-phosphate N-acetyltransferase: glmU (GHV40_12235).

Modules complete in this genome
  dTDP-L-Rha biosynthesis, Glc-1P => dTDP-L-Rha (M00793)
